KBase model GCF_000758685.1: Amino sugar and nucleotide sugar metabolism
Organism: Paenibacillus stellifer
13 reactions and 19 genes.
The model file names no subsystems; reactions are grouped by the subsystem or pathway that their identifiers have in BiGG, VMH, KEGG or MetaCyc, so a group may be only a fragment of its pathway.

1. CDPglucose 4,6-hydro-lyase, EC 4.2.1.45
   CDP-glucose → H2O + CDP-4-dehydro-6-deoxy-D-glucose  (cytosol)
   Genes: PSTEL_RS20405

2. N-Acetyl-D-glucosamine-6-phosphate amidohydrolase, EC 3.5.1.25
   H2O + N-Acetyl-D-glucosamine 6-phosphate ⇌ Acetate + D-Glucosamine phosphate  (cytosol)
   Genes: PSTEL_RS20330

3. D-glucosamine-6-phosphate aminohydrolase (ketol isomerizing), EC 3.5.99.6
   H2O + D-Glucosamine phosphate → NH3 + D-fructose-6-phosphate  (cytosol)
   Genes: PSTEL_RS18395 and PSTEL_RS20325

4. D-Glucosamine 1-phosphate 1,6-phosphomutase, EC 5.4.2.10
   D-Glucosamine1-phosphate ⇌ D-Glucosamine phosphate  (cytosol)
   Genes: PSTEL_RS22890

5. UDP-N-acetylmuramate:NADP+ oxidoreductase, EC 1.1.1.158, 1.3.1.98
   NADP + UDP-MurNAc ⇌ NADPH + H+ + UDP-N-acetylglucosamine enolpyruvate  (cytosol)
   Genes: PSTEL_RS14480

6. Phosphoenolpyruvate:UDP-N-acetyl-D-glucosamine 1-carboxyvinyl-transferase, EC 2.5.1.7
   UDP-N-acetylglucosamine + Phosphoenolpyruvate ⇌ Phosphate + UDP-N-acetylglucosamine enolpyruvate  (cytosol)
   Genes: PSTEL_RS24245 and PSTEL_RS00950 and PSTEL_RS18680

7. Acetyl-CoA:D-glucosamine-1-phosphate N-acetyltransferase, EC 2.3.1.157
   Acetyl-CoA + D-Glucosamine1-phosphate → CoA + H+ + N-Acetyl-D-glucosamine1-phosphate  (cytosol)
   Genes: PSTEL_RS00200

8. UTP:N-acetyl-alpha-D-glucosamine-1-phosphate uridylyltransferase, EC 2.7.7.23
   UTP + N-Acetyl-D-glucosamine1-phosphate ⇌ PPi + UDP-N-acetylglucosamine  (cytosol)
   Genes: PSTEL_RS00200

9. UDP-N-acetyl-D-glucosamine 2-epimerase, EC 3.2.1.183, 5.1.3.14
   H2O + UDP-N-acetylglucosamine → UDP + N-Acetyl-D-mannosamine  (cytosol)
   Genes: PSTEL_RS20360 and PSTEL_RS24305

10. phosphoenolpyruvate:N-acetyl-D-mannosamine C-(1-carboxyvinyl)transferase (phosphate-hydrolysing, 2-carboxy-2-oxoethyl-forming), EC 2.5.1.56, 4.1.3.19
   H2O + Phosphoenolpyruvate + N-Acetyl-D-mannosamine → Phosphate + Neu5Ac  (cytosol)
   Genes: PSTEL_RS24010

11. N-acetyl-D-glucosamine 2-epimerase, EC 2.7.1.59, 5.1.3.8
   N-Acetyl-D-glucosamine ⇌ N-Acetyl-D-mannosamine  (cytosol)
   Genes: PSTEL_RS08285

12. UDP-N-acetyl-D-glucosamine 4-epimerase, EC 5.1.3.2, 5.1.3.7
   UDP-N-acetylglucosamine ⇌ UDP-N-acetyl-D-galactosamine  (cytosol)
   Genes: PSTEL_RS08385 and PSTEL_RS07780 and PSTEL_RS20345 and PSTEL_RS24005 and PSTEL_RS23585

13. UDP-N-acetyl-D-glucosamine 2-epimerase, EC 5.1.3.14
   UDP-N-acetylglucosamine ⇌ UDP-N-acetyl-D-mannosamine  (cytosol)
   Genes: PSTEL_RS20360 and PSTEL_RS24305

Genes: PSTEL_RS20405, PSTEL_RS20360, PSTEL_RS24305, PSTEL_RS08385, PSTEL_RS07780, PSTEL_RS20345, PSTEL_RS24005, PSTEL_RS23585, PSTEL_RS20330, PSTEL_RS24010, PSTEL_RS18395, PSTEL_RS20325, PSTEL_RS14480, PSTEL_RS24245, PSTEL_RS00950, PSTEL_RS18680, PSTEL_RS00200, PSTEL_RS08285, PSTEL_RS22890